Glycerolipid metabolism in Brucella anthropi ATCC 49188
Subsystem of KBase model GCF_000017405.1, a genome-scale metabolic model of Brucella anthropi ATCC 49188. It holds 4 reactions and 24 genes.
The model file names no subsystems; reactions are grouped by the subsystem or pathway that their identifiers have in BiGG, VMH, KEGG or MetaCyc, so a group may be only a fragment of its pathway.

reaction | equation | compartment | EC | gene rule | PMID
ATP:glycerol 3-phosphotransferase | ATP + Glycerol <-> ADP + H+ + Glycerol-3-phosphate | cytosol | 2.7.1.30 | OANT_RS05620 and OANT_RS12765 | -
Glycerol:NAD+ oxidoreductase | NAD + Glycerol <-> NADH + H+ + D-Glyceraldehyde | cytosol | 1.1.1.-, 1.1.1.1, 1.1.1.21 | OANT_RS18505 and OANT_RS01445 and OANT_RS20030 and OANT_RS15270 and OANT_RS12335 and OANT_RS25185 and OANT_RS18625 | -
D-Glyceraldehyde:NAD+ oxidoreductase | H2O + NAD + D-Glyceraldehyde -> NADH + 2 H+ + Glycerate | cytosol | 1.2.1.3 | OANT_RS01440 and OANT_RS06645 and OANT_RS14705 and OANT_RS01665 and OANT_RS06835 and OANT_RS20025 and OANT_RS24665 | -
ATP:glycerone phosphotransferase | ATP + Glycerone <-> ADP + H+ + Glycerone-phosphate | cytosol | 2.7.1.29 | OANT_RS16045 or (OANT_RS22530 and OANT_RS20990 and OANT_RS21005) or (OANT_RS20985 and OANT_RS21000 and OANT_RS24820 and OANT_RS22535) | -